Clostridium sp. 7_2_43FAA (cgj-tang/MAMBO_MCMC_run): genome-scale metabolic model of Clostridium sp.
File Clostridium_31.xml in the GitHub repository cgj-tang/MAMBO_MCMC_run.

The model has 1154 reactions, 1021 metabolites and 835 genes. Metabolites by compartment: cytosol 887, extracellular 134.
The model file names no subsystems; reactions are grouped by the subsystem or pathway that their identifiers have in BiGG, VMH, KEGG or MetaCyc, so a group may be only a fragment of its pathway.

Subsystems (reactions, genes):
- Glycerophospholipid metabolism: 174, 20
- Exchange and demand reactions: 131, 0
- Transport, extracellular: 75, 60
- Nucleotide Salvage Pathway: 69, 46
- Transport: 66, 111
- Fatty acid synthesis: 56, 10
- Cofactor and Prosthetic Group Biosynthesis: 56, 55
- Alternate Carbon Metabolism: 46, 62
- Cell Envelope Biosynthesis: 43, 31
- Glycolysis / Gluconeogenesis: 23, 38
- Valine, leucine, and isoleucine metabolism: 21, 17
- Arginine and proline metabolism: 21, 29
- Purine and Pyrimidine Biosynthesis: 21, 27
- Nucleotide interconversion: 16, 9
- Reactions with no subsystem: 15, 17
- Folate Metabolism: 15, 12
- Peptide metabolism: 15, 5
- Cell wall biosynthesis: 15, 5
- Tyrosine, Tryptophan, and Phenylalanine Metabolism: 13, 12
- Pentose phosphate pathway: 12, 21
- Pyrimidine synthesis: 12, 2
- Threonine and Lysine Metabolism: 10, 14
- Pyruvate metabolism: 9, 14
- Alanine and Aspartate Metabolism: 8, 14
- Starch and sucrose metabolism: 8, 13
- Oxidative Phosphorylation: 8, 10
- Exchange/demand reaction: 8, 113
- Butanoate metabolism: 7, 5
- Methionine and cysteine metabolism: 7, 14
- Histidine metabolism: 7, 5
- Membrane Lipid Metabolism: 6, 4
- Citric Acid Cycle: 6, 6
- Purine catabolism: 5, 5
- Lysine metabolism: 5, 3
- Methionine Metabolism: 5, 5
- Glycine, serine, alanine, and threonine metabolism: 5, 9
- Nitrogen metabolism: 5, 5
- Terpenoid backbone biosynthesis: 5, 4
- Glutamate metabolism: 5, 14
- Amino Acid Metabolism: 4, 8
- Pyrimidine catabolism: 4, 4
- Galactose metabolism: 4, 4
- Peptidoglycan Metabolism: 4, 3
- NAD Metabolism: 4, 5
- TETRAHYDROBIOPTERIN METABOLISM: 4, 2
- Methane metabolism: 3, 3
- Pentose and glucuronate interconversions: 3, 5
- Nucleotide Metabolism: 3, 3
- Vitamin B12 metabolism: 3, 3
- Glycine and Serine Metabolism: 3, 3
- Purine metabolism: 3, 4
- Ubiquinone and other terpenoid-quinone biosynthesis: 3, 3
- Cysteine Metabolism: 3, 7
- Glyoxylate and dicarboxylate metabolism: 3, 7
- COA SYNTHESIS: 3, 3
- Methylglyoxal Metabolism: 3, 3
- Aminosugar metabolism: 3, 5
- Tyrosine metabolism: 2, 2
- Energy Production and Conversion: 2, 8
- Vitamins and Cofactor Biosynthesis: 2, 1
- Aminosugars metabolism: 2, 7
- Peptidoglycan biosynthesis: 2, 2
- Biotin metabolism: 2, 3
- Pyrimidine metabolism: 2, 3
- Folate biosynthesis: 2, 2
- Fructose and mannose metabolism: 2, 2
- Sulfur metabolism: 2, 3
- Purine synthesis: 2, 2
- Central Metabolism: 2, 2
- Anaplerotic Reactions: 2, 4
- Gluconeogenesis: 2, 0
- beta-Alanine metabolism: 1, 1
- Lipids: 1, 1
- UREA CYCLE: 1, 1
- Pyruvate Met: 1, 1
- Vitamin B6 metabolism: 1, 0
- Urea cycle/amino group metabolism: 1, 1
- Respiration: 1, 8
- Transport, Inner Membrane: 1, 19
- Porphyrin and chlorophyll metabolism: 1, 2
- Tetrahydrobiopterin: 1, 1
- Cholesterol metabolism: 1, 2
- Glycogen and sucrose metabolism: 1, 1
- Alternate Carbon and Nitrogen source, Dipeptide Metabolism: 1, 5
- Teichoic acid biosynthesis: 1, 2
- Amino acids and related molecules: 1, 1
- Phenylalanine metabolism: 1, 1
- Tryptophan metabolism: 1, 1
- Nucleotides and nucleic acids: 1, 1
- Nicotinate and nicotinamide metabolism: 1, 1
- ATP-driven transport: 1, 1
- Vitamin B2 metabolism: 1, 1
- CoA Biosynthesis: 1, 1
- Raffinose Metabolism: 1, 2
- Selenoamino acid metabolism: 1, 1
- ROS Detoxification: 1, 2
- Alanine, aspartate and glutamate metabolism: 1, 1
- Plant polysaccharide degradation: 1, 1
- Cell wall: 1, 1
- Cofactor and Prosthetic Group Metabolism: 1, 1
- Thiamine metabolism: 1, 1
- Lipopolysaccharide Biosynthesis / Recycling: 1, 1
- Ubiquinone Biosynthesis: 1, 2

Biomass reaction biomass0: 0.0078094 acyl carrier protein + 0.092476 Peptidoglycan polymer (n subunits) + 0.50006 L-alanine + 0.0078094 S-Adenosyl-L-methionine + 0.28827 L-argininium(1+) + 0.23468 L-asparagine + 0.23468 L-aspartate(1-) + 40.1701 ATP + 0.0078094 calcium(2+) + 0.0078094 Chloride + 0.0078094 Coenzyme A + 0.0078094 Co2+ + 0.12988 CTP + 0.0078094 Cu2+ + 0.08898 L-cysteine + 0.011747 dATP + 0.011747 dCTP + 0.011747 dGTP + DNA replication + 0.011747 dTTP + 0.0078094 Flavin adenine dinucleotide oxidized + 0.0078094 Fe2+ + 0.0078094 Fe3+ + 0.25601 L-glutamine + 0.25601 L-glutamate(1-) + 0.5958 Glycine + 0.2091 GTP + 34.7965 Water + 0.092623 L-histidine + 0.28255 L-isoleucine + 0.0078094 potassium + 0.43866 L-leucine + 0.33355 L-lysinium(1+) + 0.14934 L-methionine + 0.0078094 magnesium + 0.0078094 Mn2+ + 0.0078094 Nicotinamide adenine dinucleotide + 0.0078094 Nicotinamide adenine dinucleotide phosphate + 0.18056 L-phenylalanine + 0.21543 L-proline + Protein biosynthesis + 0.0078094 Pyridoxal 5'-phosphate + 0.0078094 Riboflavin + RNA transcription + 0.2097 L-serine + 0.0078094 sulfate + 0.24665 L-threonine + 0.055157 L-tryptophan + 0.13425 L-tyrosine + 0.092476 Undecaprenyl diphosphate + 0.14027 UTP + 0.4116 L-valine + 0.0078094 Zinc => 0.092476 Peptidoglycan polymer (n-1 subunits) + 40 ADP + 0.0078094 apoprotein + Produced biomass + 40 proton + 39.9922 hydrogenphosphate + 0.6024 Diphosphate